Secondary transporters in an organism or community that the file does not name
Subsystem of SRR9275126.asm1 (Gibbons-Lab/2021_microbiome_course_data), a genome-scale metabolic model of an organism or community that the file does not name. It holds 6 reactions and 5 genes.
The model file names no subsystems; reactions are grouped by the subsystem or pathway that their identifiers have in BiGG, VMH, KEGG or MetaCyc, so a group may be only a fragment of its pathway.

reaction | equation | compartment | EC | gene rule | PMID
ABG4t2 | 4-aminobenzoate-glutamate [extracellular space] + H+ [extracellular space] => 4-aminobenzoate-glutamate [cytosol] + H+ [cytosol] | several | - | k141_66_8 | -
CAt6 | Calcium [cytosol] + Sodium [extracellular space] <=> Calcium [extracellular space] + Sodium [cytosol] | several | - | k141_95_25 | -
GALt2_3 | Beta D-Galactose [extracellular space] + H+ [extracellular space] => Beta D-Galactose [cytosol] + H+ [cytosol] | several | - | - | -
NAt6 | H+ [extracellular space] + Sodium [extracellular space] => H+ [cytosol] + Sodium [cytosol] | several | - | k141_37_47 or k141_66_73 | -
SBTt2: D sorbitol transport in via proton symport | H+ [extracellular space] + D-Sorbitol [extracellular space] => H+ [cytosol] + D-Sorbitol [cytosol] | several | - | - | -
r2136: Major Facilitator(MFS) TCDB:2.A.1.14.6 | Sodium [extracellular space] + Phosphate [extracellular space] => Sodium [cytosol] + Phosphate [cytosol] | several | - | k141_73_75 | -

Genes: k141_66_8, k141_95_25, k141_37_47, k141_66_73, k141_73_75